# Other types of O-glycan biosynthesis - Streptomyces sp. PBH53
KEGG pathway stpb00514
Organism: Streptomyces sp. PBH53 (Prokaryotes > Bacteria > Actinomycetota > Streptomyces)
Genes are placed on KEGG's reference pathway by orthology. The organism may not use every step.
Class: Metabolism > Glycan biosynthesis and metabolism

O-linked glycosylation is the attachment of monosaccharides to the hydroxyl groups of amino acids, mostly serine and threonine, and is found in eukaryotes, archaea and bacteria. O-glycans exhibit diverse types of modifications where the innermost monosaccharide is N-acetylgalactosamine (map00512), mannose in mammals (map00515), and others (this map) including N-acetylglucosamine, fucose, glucose, galactose, mannose in yeast and arabinose in plants.

Reactions
Dolichyl phosphate D-mannose + [Protein]-L-serine <=> Dolichyl phosphate + G13027 (R07620, EC 2.4.1.109). Catalysed by dolichyl-phosphate-mannose-protein mannosyltransferase: QR97_24205.
